Biosynthesis of ansamycins in Nitrosomonas sp. AL212
Subsystem of Path2Models BMID000000140529, a genome-scale metabolic model of Nitrosomonas sp. AL212. It holds 1 reaction and 1 gene.
The model assigns no subsystems; reactions are grouped by the KEGG pathway of their KEGG reaction, so a group may be only a fragment of its pathway. Arrows are two-way because the pipeline did not curate directions.

1. sedoheptulose-7-phosphate:D-glyceraldehyde-3-phosphate glycolaldehydetransferase, EC 2.2.1.-, 2.2.1.1
   sedoheptulose 7-phosphate(2-) + 1-deoxy-1-imino-D-erythrose 4-phosphate <=> 3-amino-3-deoxy-D-fructose 6-phosphate + D-ribose 5-phosphate  (intracellular)
   Genes: NAL212_0188
   KEGG R06590